Pathway: Carbon metabolism - Citrifermentans bemidjiense
KEGG pathway gbm01200
Organism: Citrifermentans bemidjiense (Prokaryotes > Bacteria > Thermodesulfobacteriota > Citrifermentans)
The steps and any description are KEGG's general ones. This genome's genes are matched to them by orthology.
Class: Pathway map

Carbon metabolism is the most basic aspect of life. This map presents an overall view of central carbon metabolism, where the number of carbons is shown for each compound denoted by a circle, excluding a cofactor (CoA, CoM, THF, or THMPT) that is replaced by an asterisk. The map contains carbon utilization pathways of glycolysis (map00010), pentose phosphate pathway (map00030), and citrate cycle (map00020), and six known carbon fixation pathways (map00710 and map00720) as well as some pathways of methane metabolism (map00680). The six carbon fixation pathways are: (1) reductive pentose phosphate cycle (Calvin cycle) in plants and cyanobacteria that perform oxygenic photosynthesis, (2) reductive citrate cycle in photosynthetic green sulfur bacteria and some chemolithoautotrophs, (3) 3-hydroxypropionate bi-cycle in photosynthetic green nonsulfur bacteria, two variants of 4-hydroxybutyrate pathways in Crenarchaeota called (4) hydroxypropionate-hydroxybutyrate cycle and (5) dicarboxylate-hydroxybutyrate cycle, and (6) reductive acetyl-CoA pathway in methanogenic bacteria.

Glycolysis (Embden-Meyerhof pathway), glucose => pyruvate (module M00001, complete in this genome):
(1) alpha-D-Glucose => alpha-D-Glucose 6-phosphate. ATP + alpha-D-Glucose <=> ADP + alpha-D-Glucose 6-phosphate (R01786, EC 2.7.1.2). Catalysed by glucokinase: Gbem_2002; glucokinase: Gbem_1326.
(2) alpha-D-Glucose 6-phosphate <=> D-Fructose 6-phosphate (R13199, EC 5.3.1.9). Catalysed by glucose-6-phosphate isomerase: pgi (Gbem_3417).
(3) D-Fructose 6-phosphate => D-Fructose 1,6-bisphosphate. ATP + D-Fructose 6-phosphate <=> ADP + D-Fructose 1,6-bisphosphate (R00756, EC 2.7.1.11). Catalysed by 6-phosphofructokinase 1: pfk-2 (Gbem_2448); 6-phosphofructokinase 2: pfk-4 (Gbem_3234); ATP-dependent phosphofructokinase / diphosphate-dependent phosphofructokinase: pfk-3 (Gbem_2820), pfk-1 (Gbem_3014).
(4) D-Fructose 1,6-bisphosphate <=> Glycerone phosphate + D-Glyceraldehyde 3-phosphate (R01068, EC 4.1.2.13). Catalysed by fructose-bisphosphate aldolase, class II: Gbem_1007.
(5) Glycerone phosphate <=> D-Glyceraldehyde 3-phosphate. D-Glyceraldehyde 3-phosphate <=> Glycerone phosphate (R01015, EC 5.3.1.1). Catalysed by triosephosphate isomerase (TIM): tpi (Gbem_2338).
(6) D-Glyceraldehyde 3-phosphate <=> 3-Phospho-D-glyceroyl phosphate. D-Glyceraldehyde 3-phosphate + Orthophosphate + NAD+ <=> 3-Phospho-D-glyceroyl phosphate + NADH + H+ (R01061, EC 1.2.1.12). Catalysed by glyceraldehyde 3-phosphate dehydrogenase (phosphorylating): gapA (Gbem_2336), gapB (Gbem_3789).
(7) 3-Phospho-D-glyceroyl phosphate <=> 3-Phospho-D-glycerate. ATP + 3-Phospho-D-glycerate <=> ADP + 3-Phospho-D-glyceroyl phosphate (R01512, EC 2.7.2.3). Catalysed by phosphoglycerate kinase: pgk (Gbem_2337).
(8) 3-Phospho-D-glycerate <=> 2-Phospho-D-glycerate. 2-Phospho-D-glycerate <=> 3-Phospho-D-glycerate (R01518, EC 5.4.2.11, 5.4.2.12). Catalysed by 2,3-bisphosphoglycerate-dependent phosphoglycerate mutase: gpmA (Gbem_3501); 2,3-bisphosphoglycerate-independent phosphoglycerate mutase: gpmI (Gbem_3774); 2,3-bisphosphoglycerate-independent phosphoglycerate mutase: Gbem_1879.
(9) 2-Phospho-D-glycerate <=> Phosphoenolpyruvate. 2-Phospho-D-glycerate <=> Phosphoenolpyruvate + H2O (R00658, EC 4.2.1.11). Catalysed by enolase 1/2/3: eno (Gbem_0996).
(10) Phosphoenolpyruvate => Pyruvate. ATP + Pyruvate <=> ADP + Phosphoenolpyruvate (R00200, EC 2.7.1.40). Catalysed by pyruvate kinase: pyk (Gbem_1182).

Citrate cycle (TCA cycle, Krebs cycle) (module M00009, complete in this genome):
(1) Acetyl-CoA + Oxaloacetate <=> Citrate. Citrate + CoA <=> Acetyl-CoA + H2O + Oxaloacetate (R00351, EC 2.3.3.1). Catalysed by citrate synthase: gltA-1 (Gbem_1652), gltA-2 (Gbem_3905).
(2) Citrate => Isocitrate. Citrate <=> cis-Aconitate + H2O (R01325, EC 4.2.1.3). Catalysed by aconitate hydratase 2 / 2-methylisocitrate dehydratase: acnB (Gbem_1294); aconitate hydratase A / 2-methylisocitrate dehydratase: acnA (Gbem_2173), Gbem_2258. Then: Isocitrate <=> cis-Aconitate + H2O (R01900, EC 4.2.1.3). Catalysed by aconitate hydratase 2 / 2-methylisocitrate dehydratase: acnB; aconitate hydratase A / 2-methylisocitrate dehydratase: acnA, Gbem_2258. Alternatively: Citrate <=> Isocitrate (R01324, EC 4.2.1.3). Catalysed by aconitate hydratase 2 / 2-methylisocitrate dehydratase: acnB; aconitate hydratase A / 2-methylisocitrate dehydratase: acnA, Gbem_2258.
(3) Isocitrate => 2-Oxoglutarate. Isocitrate + NADP+ <=> Oxalosuccinate + NADPH + H+ (R01899, EC 1.1.1.42). Catalysed by isocitrate dehydrogenase: icd (Gbem_2901). Then: Oxalosuccinate <=> 2-Oxoglutarate + CO2 (R00268, EC 1.1.1.42). Catalysed by isocitrate dehydrogenase: icd. Alternatively: Isocitrate + NADP+ <=> 2-Oxoglutarate + CO2 + NADPH + H+ (R00267, EC 1.1.1.42). Catalysed by isocitrate dehydrogenase: icd.
(4) 2-Oxoglutarate + Enzyme N6-(lipoyl)lysine => [Dihydrolipoyllysine-residue succinyltransferase] S-succinyldihydrolipoyllysine. 2-Oxoglutarate + Thiamin diphosphate <=> 3-Carboxy-1-hydroxypropyl-ThPP + CO2 (R00621, EC 1.2.4.2). Catalysed by 2-oxoglutarate dehydrogenase E1 component: sucA (Gbem_0704). Then: 3-Carboxy-1-hydroxypropyl-ThPP + Enzyme N6-(lipoyl)lysine <=> [Dihydrolipoyllysine-residue succinyltransferase] S-succinyldihydrolipoyllysine + Thiamin diphosphate (R03316, EC 1.2.4.2). Catalysed by 2-oxoglutarate dehydrogenase E1 component: sucA. Alternatively: 2-Oxoglutarate + Enzyme N6-(lipoyl)lysine <=> [Dihydrolipoyllysine-residue succinyltransferase] S-succinyldihydrolipoyllysine + CO2 (R01700, EC 1.2.4.2). Catalysed by 2-oxoglutarate dehydrogenase E1 component: sucA.
(5) [Dihydrolipoyllysine-residue succinyltransferase] S-succinyldihydrolipoyllysine => Succinyl-CoA + Enzyme N6-(dihydrolipoyl)lysine. Succinyl-CoA + Enzyme N6-(dihydrolipoyl)lysine <=> CoA + [Dihydrolipoyllysine-residue succinyltransferase] S-succinyldihydrolipoyllysine (R02570, EC 2.3.1.61). Catalysed by 2-oxoglutarate dehydrogenase E2 component (dihydrolipoamide succinyltransferase): sucB (Gbem_0705).
(6) Enzyme N6-(dihydrolipoyl)lysine => Enzyme N6-(lipoyl)lysine. Enzyme N6-(dihydrolipoyl)lysine + NAD+ <=> Enzyme N6-(lipoyl)lysine + NADH + H+ (R07618, EC 1.8.1.4). Catalysed by dihydrolipoyl dehydrogenase: lpdA-1 (Gbem_0706).
* Alternative to steps 4-5: 2-Oxoglutarate <=> Succinyl-CoA. 2 Reduced ferredoxin + Succinyl-CoA + CO2 + 2 H+ <=> 2 Oxidized ferredoxin + 2-Oxoglutarate + CoA (R01197, EC 1.2.7.11, 1.2.7.3). Catalysed by 2-oxoglutarate/2-oxoacid ferredoxin oxidoreductase subunit alpha: korA (Gbem_2898), vorA (Gbem_3086); 2-oxoglutarate/2-oxoacid ferredoxin oxidoreductase subunit beta: korB (Gbem_2897), vorB (Gbem_3085); 2-oxoglutarate ferredoxin oxidoreductase subunit delta: korD (Gbem_2899), vorD (Gbem_3087); 2-oxoglutarate ferredoxin oxidoreductase subunit gamma: korC (Gbem_2896), vorC (Gbem_3084).
(7) Succinyl-CoA <=> Succinate. ATP + Succinate + CoA <=> ADP + Orthophosphate + Succinyl-CoA (R00405, EC 6.2.1.5). Catalysed by succinyl-CoA synthetase alpha subunit: sucD-1 (Gbem_0259), sucD-2 (Gbem_1465), sucD-3 (Gbem_3222); succinyl-CoA synthetase beta subunit: sucC-1 (Gbem_0260), sucC-2 (Gbem_1464), sucC-3 (Gbem_3223).
(8) Succinate <=> Fumarate. Quinone + Succinate <=> Hydroquinone + Fumarate (R02164, EC 1.3.5.1). Catalysed by succinate dehydrogenase flavoprotein subunit: frdA (Gbem_3333); succinate dehydrogenase iron-sulfur subunit: frdB (Gbem_3332); succinate dehydrogenase cytochrome b subunit: frdC (Gbem_3334).
(9) Fumarate <=> (S)-Malate. (S)-Malate <=> Fumarate + H2O (R01082, EC 4.2.1.2). Catalysed by fumarate hydratase, class I: fumB (Gbem_0889).
(10) (S)-Malate <=> Oxaloacetate. (S)-Malate + NAD+ <=> Oxaloacetate + NADH + H+ (R00342, EC 1.1.1.37). Catalysed by malate dehydrogenase: mdh (Gbem_2900).

Pentose phosphate pathway, non-oxidative phase, fructose-6P => ribose-5P (module M00007, complete in this genome):
(1) D-Fructose 6-phosphate + D-Glyceraldehyde 3-phosphate <=> D-Erythrose 4-phosphate + D-Xylulose 5-phosphate (R01067, EC 2.2.1.1). Catalysed by transketolase: tklA (Gbem_0279), tklB (Gbem_0280), tkt (Gbem_1379).
(2) D-Erythrose 4-phosphate + D-Fructose 6-phosphate <=> Sedoheptulose 7-phosphate + D-Glyceraldehyde 3-phosphate. Sedoheptulose 7-phosphate + D-Glyceraldehyde 3-phosphate <=> D-Erythrose 4-phosphate + D-Fructose 6-phosphate (R08575, EC 2.2.1.2). Catalysed by transaldolase: Gbem_0610, Gbem_1380.
(3) Sedoheptulose 7-phosphate + D-Glyceraldehyde 3-phosphate <=> D-Ribose 5-phosphate + D-Xylulose 5-phosphate (R01641, EC 2.2.1.1). Catalysed by transketolase: tklA, tklB, tkt.
(4) D-Xylulose 5-phosphate <=> D-Ribulose 5-phosphate. D-Ribulose 5-phosphate <=> D-Xylulose 5-phosphate (R01529, EC 5.1.3.1). Catalysed by ribulose-phosphate 3-epimerase: rpe (Gbem_3527).
(5) D-Ribulose 5-phosphate <=> D-Ribose 5-phosphate. D-Ribose 5-phosphate <=> D-Ribulose 5-phosphate (R01056, EC 5.3.1.6). Catalysed by ribose 5-phosphate isomerase B: rpiB (Gbem_3103).

Glycine cleavage system (module M00621, complete in this genome):
(1) Glycine + Lipoylprotein <=> [Protein]-S8-aminomethyldihydrolipoyllysine + CO2 (R03425, EC 1.4.4.2). Catalysed by glycine cleavage system P protein (glycine dehydrogenase) subunit 1: gcvP1 (Gbem_0397); glycine cleavage system P protein (glycine dehydrogenase) subunit 2: gcvP2 (Gbem_0398).
(2) [Protein]-S8-aminomethyldihydrolipoyllysine + Tetrahydrofolate <=> Dihydrolipoylprotein + 5,10-Methylenetetrahydrofolate + Ammonia (R04125, EC 2.1.2.10). Catalysed by glycine cleavage system T protein (aminomethyltransferase): gcvT (Gbem_0395).
(3) Dihydrolipoylprotein => Lipoylprotein. Dihydrolipoylprotein + NAD+ <=> Lipoylprotein + NADH + H+ (R03815, EC 1.8.1.4). Catalysed by dihydrolipoyl dehydrogenase: lpdA-1.
(4) From the substrate of step 2: Glycine + Tetrahydrofolate => Ammonia + 5,10-Methylenetetrahydrofolate. Glycine + Tetrahydrofolate + NAD+ <=> 5,10-Methylenetetrahydrofolate + Ammonia + CO2 + NADH + H+ (R01221, EC 1.4.1.27). Catalysed by glycine cleavage system P protein (glycine dehydrogenase) subunit 1: gcvP1; glycine cleavage system P protein (glycine dehydrogenase) subunit 2: gcvP2; dihydrolipoyl dehydrogenase: lpdA-1; glycine cleavage system T protein (aminomethyltransferase): gcvT; glycine cleavage system H protein: gcvH (Gbem_0396), larG (Gbem_1563).

Pyruvate oxidation, pyruvate => acetyl-CoA (module M00307, complete in this genome):
(1) Pyruvate + Thiamin diphosphate => 2-(alpha-Hydroxyethyl)thiamine diphosphate. Pyruvate + Thiamin diphosphate <=> 2-(alpha-Hydroxyethyl)thiamine diphosphate + CO2 (R00014, EC 1.2.4.1). Catalysed by pyruvate dehydrogenase E1 component subunit alpha: bkdA (Gbem_0459), pdhA (Gbem_2257); pyruvate dehydrogenase E1 component subunit beta: bkdB (Gbem_0460), pdhB (Gbem_2251).
(2) 2-(alpha-Hydroxyethyl)thiamine diphosphate + Enzyme N6-(lipoyl)lysine <=> [Dihydrolipoyllysine-residue acetyltransferase] S-acetyldihydrolipoyllysine + Thiamin diphosphate (R03270, EC 1.2.4.1). Catalysed by pyruvate dehydrogenase E1 component subunit alpha: bkdA, pdhA; pyruvate dehydrogenase E1 component subunit beta: bkdB, pdhB.
(3) [Dihydrolipoyllysine-residue acetyltransferase] S-acetyldihydrolipoyllysine => Acetyl-CoA + Enzyme N6-(dihydrolipoyl)lysine. Acetyl-CoA + Enzyme N6-(dihydrolipoyl)lysine <=> CoA + [Dihydrolipoyllysine-residue acetyltransferase] S-acetyldihydrolipoyllysine (R02569, EC 2.3.1.12). Catalysed by pyruvate dehydrogenase E2 component (dihydrolipoyllysine-residue acetyltransferase): bkdF (Gbem_0461), aceF (Gbem_2250).
* Alternative to steps 1-3: Pyruvate => Acetyl-CoA. Pyruvate + CoA + NAD+ <=> Acetyl-CoA + CO2 + NADH + H+ (R00209, EC 1.2.1.104). Catalysed by pyruvate dehydrogenase E1 component subunit alpha: bkdA, pdhA; pyruvate dehydrogenase E1 component subunit beta: bkdB, pdhB; dihydrolipoyl dehydrogenase: lpdA-1; pyruvate dehydrogenase E2 component (dihydrolipoyllysine-residue acetyltransferase): bkdF, aceF. Alternatively: 2 Reduced ferredoxin + Acetyl-CoA + CO2 + 2 H+ <=> 2 Oxidized ferredoxin + Pyruvate + CoA (R01196, EC 1.2.7.1, 1.2.7.11). Catalysed by 2-oxoglutarate/2-oxoacid ferredoxin oxidoreductase subunit alpha: korA, vorA; 2-oxoglutarate/2-oxoacid ferredoxin oxidoreductase subunit beta: korB, vorB; pyruvate-ferredoxin/flavodoxin oxidoreductase: por-1 (Gbem_0209), por-2 (Gbem_4034). Alternatively: Pyruvate + CoA + Oxidized flavodoxin <=> Acetyl-CoA + CO2 + Reduced flavodoxin (R10866, EC 1.2.8.1). Catalysed by pyruvate-ferredoxin/flavodoxin oxidoreductase: por-1, por-2.
(4) Enzyme N6-(dihydrolipoyl)lysine => Enzyme N6-(lipoyl)lysine. Reaction R07618 (lpdA-1), as in step 6 of module M00009.

Cysteine biosynthesis, serine => cysteine (module M00021, complete in this genome):
(1) L-Serine => O-Acetyl-L-serine. L-Serine + Acetyl-CoA <=> O-Acetyl-L-serine + CoA (R00586, EC 2.3.1.30). Catalysed by serine O-acetyltransferase: cysE-1 (Gbem_1644), cysE-2 (Gbem_1779).
(2) O-Acetyl-L-serine + Hydrogen sulfide => L-Cysteine. O-Acetyl-L-serine + Hydrogen sulfide <=> L-Cysteine + Acetate (R00897, EC 2.5.1.47). Catalysed by cysteine synthase: cysK (Gbem_1983).

Phosphate acetyltransferase-acetate kinase pathway, acetyl-CoA => acetate (module M00579, complete in this genome):
(1) Acetyl-CoA <=> Acetyl phosphate. Acetyl-CoA + Orthophosphate <=> CoA + Acetyl phosphate (R00230, EC 2.3.1.8). Catalysed by phosphate acetyltransferase: pta (Gbem_2276); phosphate acetyltransferase: Gbem_0982, Gbem_4048.
(2) Acetyl phosphate <=> Acetate. ATP + Acetate <=> ADP + Acetyl phosphate (R00315, EC 2.7.2.1). Catalysed by acetate kinase: ackA-2 (Gbem_0348), ackA-1 (Gbem_2277).

CAM (Crassulacean acid metabolism), light (module M00169, complete in this genome):
(1) (S)-Malate <=> Pyruvate + CO2. (S)-Malate + NADP+ <=> Pyruvate + CO2 + NADPH + H+ (R00216, EC 1.1.1.40). Catalysed by malate dehydrogenase (oxaloacetate-decarboxylating)(NADP+): maeB-1 (Gbem_1324), maeB-2 (Gbem_1455), maeB-3 (Gbem_1888).
(2) Pyruvate => Phosphoenolpyruvate. ATP + Pyruvate + Orthophosphate <=> AMP + Phosphoenolpyruvate + Diphosphate (R00206, EC 2.7.9.1). Catalysed by pyruvate, orthophosphate dikinase: ppdK (Gbem_0644).

Reductive citrate cycle (Arnon-Buchanan cycle) (module M00173, partly present):
(1) Acetyl-CoA <=> Pyruvate. Reaction R01196 (korA, vorA, korB, vorB, por-1, por-2), as in the alternative to steps 1-3 of module M00307. Alternatively: Reaction R10866 (por-1, por-2), as in the alternative to steps 1-3 of module M00307.
(2) Pyruvate => Phosphoenolpyruvate. Reaction R00206 (ppdK), as in step 2 of module M00169.
(3) Phosphoenolpyruvate => Oxaloacetate. Orthophosphate + Oxaloacetate <=> H2O + Phosphoenolpyruvate + CO2 (R00345, EC 4.1.1.31). Catalysed by phosphoenolpyruvate carboxylase: Gbem_0226.
* Alternative to steps 2-3: Pyruvate => Oxaloacetate. ATP + Pyruvate + HCO3- <=> ADP + Orthophosphate + Oxaloacetate (R00344, EC 6.4.1.1). Catalysed by pyruvate carboxylase: pyc (Gbem_0273).
(4) Oxaloacetate <=> (S)-Malate. Reaction R00342 (mdh), as in step 10 of module M00009.
(5) (S)-Malate <=> Fumarate. Reaction R01082 (fumB), as in step 9 of module M00009.
(6) Fumarate <=> Succinate. Reaction R02164 (frdA, frdB, frdC), as in step 8 of module M00009.
(7) Succinate <=> Succinyl-CoA. Reaction R00405 (sucD-1, sucD-2, sucD-3, sucC-1, sucC-2, sucC-3), as in step 7 of module M00009.
(8) Succinyl-CoA <=> 2-Oxoglutarate. Reaction R01197 (korA, vorA, korB, vorB, korD, vorD, korC, vorC), as in the alternative to steps 4-5 of module M00009.
(9) 2-Oxoglutarate <=> Isocitrate. Reaction R00267 (icd), as in step 3 of module M00009.
(10) Isocitrate => cis-Aconitate. Reaction R01900 (acnB, acnA, Gbem_2258), as in step 2 of module M00009.
(11) cis-Aconitate => Citrate. Reaction R01325 (acnB, acnA, Gbem_2258), as in step 2 of module M00009.
(12) Citrate => (3S)-Citryl-CoA. Reaction R01322. No gene is listed for this step.
(13) (3S)-Citryl-CoA => Oxaloacetate + Acetyl-CoA. Reaction R00354. No gene is listed for this step.

Reductive pentose phosphate cycle (Calvin cycle) (module M00165, partly present):
(1) CO2 + D-Ribulose 1,5-bisphosphate => 3-Phospho-D-glycerate. Reaction R00024. No gene is listed for this step.
(2) 3-Phospho-D-glycerate <=> 3-Phospho-D-glyceroyl phosphate. Reaction R01512 (pgk), as in step 7 of module M00001.
(3) 3-Phospho-D-glyceroyl phosphate <=> D-Glyceraldehyde 3-phosphate. Reaction R01061 (gapA, gapB), as in step 6 of module M00001.
(4) D-Glyceraldehyde 3-phosphate <=> Glycerone phosphate. Reaction R01015 (tpi), as in step 5 of module M00001.
(5) D-Glyceraldehyde 3-phosphate + Glycerone phosphate <=> D-Fructose 1,6-bisphosphate. Reaction R01068 (Gbem_1007), as in step 4 of module M00001.
(6) D-Fructose 1,6-bisphosphate => D-Fructose 6-phosphate. D-Fructose 1,6-bisphosphate + H2O <=> D-Fructose 6-phosphate + Orthophosphate (R00762, EC 3.1.3.11). Catalysed by fructose-1,6-bisphosphatase I: fbp (Gbem_2410).
(7) D-Fructose 6-phosphate + D-Glyceraldehyde 3-phosphate <=> D-Erythrose 4-phosphate + D-Xylulose 5-phosphate. Reaction R01067 (tklA, tklB, tkt), as in step 1 of module M00007.
(8) D-Erythrose 4-phosphate + Glycerone phosphate => Sedoheptulose 1,7-bisphosphate. Sedoheptulose 1,7-bisphosphate <=> Glycerone phosphate + D-Erythrose 4-phosphate (R01829, EC 4.1.2.13). Catalysed by fructose-bisphosphate aldolase, class II: Gbem_1007.
(9) From the product of step 7: D-Erythrose 4-phosphate + D-Fructose 6-phosphate <=> Sedoheptulose 7-phosphate + D-Glyceraldehyde 3-phosphate. Reaction R08575 (Gbem_0610, Gbem_1380), as in step 2 of module M00007.
(10) From the product of step 8: Sedoheptulose 1,7-bisphosphate => Sedoheptulose 7-phosphate. Reaction R01845. No gene is listed for this step.
(11) Sedoheptulose 7-phosphate + D-Glyceraldehyde 3-phosphate <=> D-Ribose 5-phosphate + D-Xylulose 5-phosphate. Reaction R01641 (tklA, tklB, tkt), as in step 3 of module M00007.
(12) D-Ribose 5-phosphate <=> D-Ribulose 5-phosphate. Reaction R01056 (rpiB), as in step 5 of module M00007.
(13) From the product of step 11: D-Xylulose 5-phosphate <=> D-Ribulose 5-phosphate. Reaction R01529 (rpe), as in step 4 of module M00007.
(14) D-Ribulose 5-phosphate => D-Ribulose 1,5-bisphosphate. Reaction R01523. No gene is listed for this step.

Formaldehyde assimilation, serine pathway (module M00346, partly present):
(1) Glycine => L-Serine. 5,10-Methylenetetrahydrofolate + Glycine + H2O <=> Tetrahydrofolate + L-Serine (R00945, EC 2.1.2.1). Catalysed by glycine hydroxymethyltransferase: glyA (Gbem_3102).
(2) L-Serine => Hydroxypyruvate. Reaction R00588. No gene is listed for this step.
(3) Hydroxypyruvate => D-Glycerate. D-Glycerate + NAD+ <=> Hydroxypyruvate + NADH + H+ (R01388, EC 1.1.1.29). Catalysed by glycerate dehydrogenase: hprA (Gbem_1648).
(4) D-Glycerate => 2-Phospho-D-glycerate. D-Glycerate + ATP <=> 2-Phospho-D-glycerate + ADP (R08572, EC 2.7.1.165). Catalysed by glycerate 2-kinase: Gbem_3609.
(5) 2-Phospho-D-glycerate <=> Phosphoenolpyruvate. Reaction R00658 (eno), as in step 9 of module M00001.
(6) Phosphoenolpyruvate => Oxaloacetate. Reaction R00345 (Gbem_0226), as in step 3 of module M00173.
(7) Oxaloacetate <=> (S)-Malate. Reaction R00342 (mdh), as in step 10 of module M00009.
(8) (S)-Malate => L-Malyl-CoA. Reaction R01256. No gene is listed for this step.
(9) L-Malyl-CoA <=> Glyoxylate. Reaction R00473. No gene is listed for this step.
(10) Glyoxylate => Glycine. Reaction R00588. No gene is listed for this step.

Reductive acetyl-CoA pathway (Wood-Ljungdahl pathway) (module M00377, partly present):
(1) CO2 <=> CO. CO + H2O + 2 Oxidized ferredoxin <=> CO2 + 2 Reduced ferredoxin + 2 H+ (R07157, EC 1.2.7.4). Catalysed by anaerobic carbon-monoxide dehydrogenase iron sulfur subunit: cooF (Gbem_0071); anaerobic carbon-monoxide dehydrogenase catalytic subunit: cooS-2 (Gbem_0072), cooS-1 (Gbem_1736).
(2) From the substrate of step 1: CO2 => Formate. Formate + NADP+ <=> CO2 + NADPH + H+ (R00134, EC 1.17.1.10). Catalysed by formate dehydrogenase (NADP+) alpha subunit: sfrA (Gbem_0660); formate dehydrogenase (NADP+) beta subunit: sfrB (Gbem_0659).
(3) Formate + Tetrahydrofolate => 10-Formyltetrahydrofolate. Reaction R00943. No gene is listed for this step.
(4) 10-Formyltetrahydrofolate => 5,10-Methenyltetrahydrofolate. 5,10-Methenyltetrahydrofolate + H2O <=> 10-Formyltetrahydrofolate + H+ (R01655, EC 3.5.4.9). Catalysed by methylenetetrahydrofolate dehydrogenase (NADP+) / methenyltetrahydrofolate cyclohydrolase: folD-2 (Gbem_1497), folD-1 (Gbem_2920).
(5) 5,10-Methenyltetrahydrofolate => 5,10-Methylenetetrahydrofolate. 5,10-Methylenetetrahydrofolate + NADP+ <=> 5,10-Methenyltetrahydrofolate + NADPH (R01220, EC 1.5.1.5). Catalysed by methylenetetrahydrofolate dehydrogenase (NADP+) / methenyltetrahydrofolate cyclohydrolase: folD-2, folD-1.
(6) 5,10-Methylenetetrahydrofolate => 5-Methyltetrahydrofolate. 5-Methyltetrahydrofolate + NAD+ <=> 5,10-Methylenetetrahydrofolate + NADH + H+ (R07168, EC 1.5.1.54). Catalysed by methylenetetrahydrofolate reductase (NADH): metF-1 (Gbem_3302).
(7) CO + 5-Methyltetrahydrofolate => Tetrahydrofolate + Acetyl-CoA. Reaction R02289 then R08433 or R10243. No gene is listed for this step.

Propanoyl-CoA metabolism, propanoyl-CoA => succinyl-CoA (module M00741, partly present):
(1) Propanoyl-CoA => (S)-Methylmalonyl-CoA. Reaction R01859. No gene is listed for this step.
(2) (S)-Methylmalonyl-CoA => (R)-Methylmalonyl-CoA. (R)-Methylmalonyl-CoA <=> (S)-Methylmalonyl-CoA (R02765, EC 5.1.99.1). Catalysed by methylmalonyl-CoA/ethylmalonyl-CoA epimerase: mceE (Gbem_0558).
(3) (R)-Methylmalonyl-CoA <=> Succinyl-CoA (R00833, EC 5.4.99.2). Catalysed by methylmalonyl-CoA mutase, N-terminal domain: Gbem_0559; methylmalonyl-CoA mutase, C-terminal domain: Gbem_2691.

Further reactions:
* Acetyl-CoA => Malonyl-CoA. ATP + Acetyl-CoA + HCO3- <=> ADP + Orthophosphate + Malonyl-CoA (R00742, EC 6.4.1.2). Catalysed by acetyl-CoA carboxylase, biotin carboxylase subunit: accC (Gbem_1562); acetyl-CoA carboxylase carboxyl transferase subunit alpha: accA (Gbem_3091); acetyl-CoA carboxylase carboxyl transferase subunit beta: accD (Gbem_3349); acetyl-CoA carboxylase biotin carboxyl carrier protein: accB (Gbem_1561).
* Succinate semialdehyde <=> 4-Hydroxybutanoic acid. 4-Hydroxybutanoic acid + NADP+ <=> Succinate semialdehyde + H+ + NADPH (R09281, EC 1.1.1.-). Catalysed by glyoxylate/succinic semialdehyde reductase: ghr (Gbem_0351).
* Crotonoyl-CoA <=> (S)-3-Hydroxybutanoyl-CoA. (S)-3-Hydroxybutanoyl-CoA <=> Crotonoyl-CoA + H2O (R03026, EC 4.2.1.150). Catalysed by short-chain-enoyl-CoA hydratase: Gbem_1462, Gbem_2833.
* (S)-3-Hydroxybutanoyl-CoA <=> Acetoacetyl-CoA. (S)-3-Hydroxybutanoyl-CoA + NAD+ <=> Acetoacetyl-CoA + NADH + H+ (R01975, EC 1.1.1.35). Catalysed by 3-hydroxyacyl-CoA dehydrogenase: Gbem_2126.
* Acetoacetyl-CoA <=> Acetyl-CoA. 2 Acetyl-CoA <=> CoA + Acetoacetyl-CoA (R00238, EC 2.3.1.9). Catalysed by acetyl-CoA C-acetyltransferase: bamN (Gbem_1460), Gbem_2835, Gbem_3574.
* (2S)-Ethylmalonyl-CoA <=> (2R)-Ethylmalonyl-CoA (R09979, EC 5.1.99.1). Catalysed by methylmalonyl-CoA/ethylmalonyl-CoA epimerase: mceE.
* Hydroxypyruvate => D-Glycerate. D-Glycerate + NADP+ <=> Hydroxypyruvate + NADPH + H+ (R01392, EC 1.1.1.79). Catalysed by glyoxylate/succinic semialdehyde reductase: ghr.
* Coenzyme M 7-mercaptoheptanoylthreonine-phosphate heterodisulfide => Coenzyme B + Coenzyme M. Coenzyme B + Coenzyme M + 2 Oxidized ferredoxin <=> Coenzyme M 7-mercaptoheptanoylthreonine-phosphate heterodisulfide + 2 Reduced ferredoxin + 2 H+ (R11931, EC 1.8.7.3). Catalysed by heterodisulfide reductase subunit A2: hdrA (Gbem_0030), bamE (Gbem_1447); heterodisulfide reductase subunit B2: hdrB (Gbem_0031); heterodisulfide reductase subunit C2: hdrC (Gbem_0032).
* Coenzyme M 7-mercaptoheptanoylthreonine-phosphate heterodisulfide => Coenzyme B + Coenzyme M. Coenzyme B + Coenzyme M + 2 Coenzyme F420 + 2 Reduced ferredoxin + 2 H+ <=> Coenzyme M 7-mercaptoheptanoylthreonine-phosphate heterodisulfide + 2 Reduced coenzyme F420 + 2 Oxidized ferredoxin (R11928, EC 1.8.98.4). Catalysed by heterodisulfide reductase subunit A2: hdrA, bamE; heterodisulfide reductase subunit B2: hdrB; heterodisulfide reductase subunit C2: hdrC.
* Coenzyme M 7-mercaptoheptanoylthreonine-phosphate heterodisulfide => Coenzyme B + Coenzyme M. Coenzyme B + Coenzyme M + 2 Reduced ferredoxin + 2 H+ <=> Coenzyme M 7-mercaptoheptanoylthreonine-phosphate heterodisulfide + 2 Oxidized ferredoxin + 2 Hydrogen (R11943, EC 1.8.98.5). Catalysed by heterodisulfide reductase subunit A2: hdrA, bamE; heterodisulfide reductase subunit B2: hdrB; heterodisulfide reductase subunit C2: hdrC; F420-non-reducing hydrogenase large subunit: mvhL (Gbem_3884); F420-non-reducing hydrogenase iron-sulfur subunit: hdrG (Gbem_0029), bamF (Gbem_1448); F420-non-reducing hydrogenase small subunit: mvhS (Gbem_3885).
* Coenzyme M 7-mercaptoheptanoylthreonine-phosphate heterodisulfide => Coenzyme B + Coenzyme M. Coenzyme B + Coenzyme M + 2 Reduced ferredoxin + 2 CO2 + 2 H+ <=> Coenzyme M 7-mercaptoheptanoylthreonine-phosphate heterodisulfide + 2 Oxidized ferredoxin + 2 Formate (R11944, EC 1.8.98.6). Catalysed by heterodisulfide reductase subunit A2: hdrA, bamE; heterodisulfide reductase subunit B2: hdrB; heterodisulfide reductase subunit C2: hdrC; F420-non-reducing hydrogenase iron-sulfur subunit: hdrG, bamF.
* Propanoyl-CoA => Propenoyl-CoA. Electron-transferring flavoprotein + Propanoyl-CoA <=> Reduced electron-transferring flavoprotein + Propenoyl-CoA (R04432, EC 1.3.8.1). Catalysed by butyryl-CoA dehydrogenase: Gbem_2832.
* Oxaloacetate => Phosphoenolpyruvate. ATP + Oxaloacetate <=> ADP + Phosphoenolpyruvate + CO2 (R00341, EC 4.1.1.49). Catalysed by phosphoenolpyruvate carboxykinase (ATP): Gbem_0733.
* 3-Phospho-D-glycerate => 3-Phosphonooxypyruvate. 3-Phospho-D-glycerate + NAD+ <=> 3-Phosphonooxypyruvate + NADH + H+ (R01513, EC 1.1.1.95). Catalysed by D-3-phosphoglycerate dehydrogenase / 2-oxoglutarate reductase: serA (Gbem_1961).
* D-Ribose 5-phosphate <=> 5-Phospho-alpha-D-ribose 1-diphosphate. ATP + D-Ribose 5-phosphate <=> AMP + 5-Phospho-alpha-D-ribose 1-diphosphate (R01049, EC 2.7.6.1). Catalysed by ribose-phosphate pyrophosphokinase: prsA (Gbem_2768).
* (Z)-But-2-ene-1,2,3-tricarboxylate <=> (2S,3R)-3-Hydroxybutane-1,2,3-tricarboxylate. (2S,3R)-3-Hydroxybutane-1,2,3-tricarboxylate <=> (Z)-But-2-ene-1,2,3-tricarboxylate + H2O (R04425, EC 4.2.1.99). Catalysed by aconitate hydratase 2 / 2-methylisocitrate dehydratase: acnB; aconitate hydratase A / 2-methylisocitrate dehydratase: acnA, Gbem_2258.
* D-Glyceraldehyde => D-Glycerate. D-Glyceraldehyde + H2O + Oxidized ferredoxin <=> D-Glycerate + H+ + Reduced ferredoxin (R08571, EC 1.2.7.5). Catalysed by aldehyde:ferredoxin oxidoreductase: Gbem_0312, aorA (Gbem_1352), bamB-2 (Gbem_2620), Gbem_3341.
* 4-Hydroxybutanoic acid <=> 4-Hydroxybutyryl-CoA. 4-Hydroxybutanoic acid + Acetyl-CoA <=> 4-Hydroxybutyryl-CoA + Acetate (R05336, EC 2.8.3.-). Catalysed by 4-hydroxybutyrate CoA-transferase: Gbem_1418.
* Butanoyl-CoA => Crotonoyl-CoA. Butanoyl-CoA + FAD <=> FADH2 + Crotonoyl-CoA (R01175, EC 1.3.8.1). Catalysed by butyryl-CoA dehydrogenase: Gbem_2832.
* (S)-3-Hydroxybutanoyl-CoA <=> Acetoacetyl-CoA. (S)-3-Hydroxybutanoyl-CoA + NADP+ <=> Acetoacetyl-CoA + NADPH + H+ (R01976, EC 1.1.1.157). Catalysed by 3-hydroxybutyryl-CoA dehydrogenase: Gbem_1417, Gbem_1461, Gbem_2834.
* D-Glyceraldehyde 3-phosphate => 3-Phospho-D-glycerate. D-Glyceraldehyde 3-phosphate + NADP+ + H2O <=> 3-Phospho-D-glycerate + NADPH + H+ (R01058, EC 1.2.1.9). Catalysed by glyceraldehyde-3-phosphate dehydrogenase (NADP+): Gbem_1707.
* 2-Oxoglutarate => Succinyl-CoA. 2-Oxoglutarate + CoA + NAD+ <=> Succinyl-CoA + CO2 + NADH + H+ (R08549, EC 1.2.1.105). Catalysed by 2-oxoglutarate dehydrogenase E1 component: sucA; dihydrolipoyl dehydrogenase: lpdA-1; 2-oxoglutarate dehydrogenase E2 component (dihydrolipoamide succinyltransferase): sucB.
* alpha-D-Glucose 6-phosphate <=> beta-D-Fructose 6-phosphate (R02740, EC 5.3.1.9). Catalysed by glucose-6-phosphate isomerase: pgi.
* L-Serine => Ammonia + Pyruvate. L-Serine <=> Pyruvate + Ammonia (R00220, EC 4.3.1.19). Catalysed by threonine dehydratase: tdcB (Gbem_3689).
* Formate => CO2. Formate + NAD+ <=> H+ + CO2 + NADH (R00519, EC 1.17.1.9). Catalysed by formate dehydrogenase major subunit: fdnG-2 (Gbem_1575), fdnG-3 (Gbem_2181); formate dehydrogenase iron-sulfur subunit: cbcH (Gbem_0665), fdnH-2 (Gbem_1574), fdnH-3 (Gbem_2180), fdnH-1 (Gbem_2266); formate dehydrogenase subunit gamma: fdnI-2 (Gbem_1573).

Modules complete in this genome:
* Cysteine biosynthesis, serine => cysteine (M00021)
* Citrate cycle, first carbon oxidation, oxaloacetate => 2-oxoglutarate (M00010)
* Citrate cycle, second carbon oxidation, 2-oxoglutarate => oxaloacetate (M00011)
* Glycolysis, core module involving three-carbon compounds (M00002)
* PRPP biosynthesis, ribose-5P => PRPP (M00005)
* Glycolysis (Embden-Meyerhof pathway), glucose => pyruvate (M00001)
* Pentose phosphate pathway, non-oxidative phase, fructose-6P => ribose-5P (M00007)
* Citrate cycle (TCA cycle, Krebs cycle) (M00009)
* Glycine cleavage system (M00621)
* Phosphate acetyltransferase-acetate kinase pathway, acetyl-CoA => acetate (M00579)
* CAM (Crassulacean acid metabolism), dark (M00168)
* Pyruvate oxidation, pyruvate => acetyl-CoA (M00307)
* CAM (Crassulacean acid metabolism), light (M00169)
